# Cardiolipin Biosynthesis CL(14:0/15:1(11Z)/18:1(11Z)/25:1(9Z)) (SMP0007998, PW008856)

Organism: Saccharomyces cerevisiae
Category: Metabolite Pathway / Metabolic

## Description
The biosynthesis of cardiolipin (CL) begins in the endoplasmic reticulum. Glycerone phosphate interacts with an NADPH resulting in the release of NADP and glycerol 3-phosphate. Glycerol 3-phosphate reacts with glycerol-3-phosphate O-acyltransferase resulting in the release of 1-acyl-sn-glycerol 3-phosphate (lysophosphatidic acid or LysoPA). The resulting compound reacts with an acyl-CoA via lysophosphatidate acyltransferase, resulting in the release of a phosphatidic acid (PA or 1,2-diacyl-sn-glycerol 3-phosphate). Phosphatidic acid is transported to the mitochondrial outer membrane. Once in, it gets transported into the mitochondrial inner membrane. The phosphatidic acid reacts with cytidine triphosphate through a phosphatidate cytidyltransferase resulting in the release of a CDP-diacylglycerol (CDP-DG). The resulting compound reacts with a glycerol 3-phosphate through a CDP-diacylglycerol-glycerol-3-phosphate 3-phosphatidyltransferase resulting in the release of cytidine monophosphate and phosphatidylglycerophosphate (PGP). PGP reacts with phosphatidylglycerophosphatase GEP4 resulting in the release of phosphatidylglycerol (PG). PG reacts with a CDP-DG through a cardiolipin synthase resulting in the release of CL and cytidine monophosphate. Cardiolipin remodelling begins with the removal of an acyl chain to form 1-monolysocardiolipin (1-MLCL) via the lipase Cld1p. This is followed by the enzyme Taz1p transferring an acyl chain from a phospholipid (e.g. phosphatidylcholine) to reform cardiolipin.

## Reactions
1. Hydrogen Ion + Glycerone phosphate + NADPH => NADP + Glycerol 3-phosphate
2. (2E)-Hexadecenoyl-CoA + Glycerol 3-phosphate => Coenzyme A + 1-palmitoylglycerol 3-phosphate; enzyme: Glycerol-3-phosphate O-acyltransferase (GPT2, SCT1)
3. Palmityl-CoA + 1-palmitoylglycerol 3-phosphate => Coenzyme A + PA(14:0/15:1(11Z)); enzyme: oleoyl-CoA: lysophosphatidate acyltransferase (LOA1, ALE1, TGL4, SLC1, TGL5)
4. Transport: PA(14:0/15:1(11Z)) [Mitochondrial Outer Membrane] => PA(14:0/15:1(11Z)) [Inner Membrane]; transporter: Ups1/Mdm35p heterodimer (UPS1, MDM35)
5. Transport: PA(14:0/15:1(11Z)) [Endoplasmic Reticulum] => PA(14:0/15:1(11Z)) [Mitochondrial Outer Membrane]; transporter: ERMES COMPLEX (MMM1, MDM12, MDM10, MDM34)
6. Cytidine triphosphate + PA(14:0/15:1(11Z)) + Hydrogen Ion => CDP-DG(14:0/15:1(11Z)) + Pyrophosphate; enzyme: Phosphatidate cytidylyltransferase (CDS1, TAM41); EC 2.7.7.41
7. CDP-DG(14:0/15:1(11Z)) + Glycerol 3-phosphate => Cytidine monophosphate + PGP(16:0/16:0) + Hydrogen Ion; enzyme: CDP-diacylglycerol--glycerol-3-phosphate 3-phosphatidyltransferase (PGS1); EC 2.7.8.5
8. Water + PGP(16:0/16:0) => PG(16:0/16:0) + Phosphate; enzyme: Phosphatidylglycerophosphatase GEP4, mitochondrial (GEP4); EC 3.1.3.27
9. PG(16:0/16:0) + CDP-DG(18:1(11Z)/25:1(9Z)) => Cytidine monophosphate + Hydrogen Ion + CL(14:0/15:1(11Z)/18:1(11Z)/25:1(9Z)); enzyme: Cardiolipin synthase (CMP-forming) (CRD1); EC 2.7.8.41
10. CL(14:0/15:1(11Z)/18:1(11Z)/25:1(9Z)) => CL(14:0/15:1(11Z)/18:1(11Z)/25:1(9Z)) (the change is not specified)
11. CL(14:0/15:1(11Z)/18:1(11Z)/25:1(9Z)) => 1-MLCL(0:0/16:0/16:0/16:0); enzyme: lipase Cldp1 (CENPK1137D_3078)
12. 1-MLCL(0:0/16:0/16:0/16:0) => 2-MLCL(16:0/16:0/16:0/0:0)
13. 2-MLCL(16:0/16:0/16:0/0:0) => 2-MLCL(16:0/16:0/16:0/0:0) (the change is not specified)
14. 2-MLCL(16:0/16:0/16:0/0:0) => CL(14:0/15:1(11Z)/18:1(11Z)/25:1(9Z)); enzyme: transacylase Taz1p (CENPK1137D_1833)

## Proteins
Glycerol-3-phosphate O-acyltransferase 2 (GPT2, P36148); Glycerol-3-phosphate O-acyltransferase 1 (SCT1, P32784); acyl-CoA:lyso-phospholipid acyltransferase (ALE1, Q08548); Probable 1-acyl-sn-glycerol-3-phosphate acyltransferase (SLC1, P33333); Lipase 4 (TGL4, P36165); Lysophosphatidic acid:oleoyl-CoA acyltransferase 1 (LOA1, Q06508); Lipase 5 (TGL5, Q12043); CDP-diacylglycerol--glycerol-3-phosphate 3-phosphatidyltransferase (PGS1, P25578); Phosphatidate cytidylyltransferase, mitochondrial (TAM41, P53230); Phosphatidylglycerophosphatase GEP4, mitochondrial (GEP4, P38812); Protein UPS1, mitochondrial (UPS1, Q05776); Mitochondrial distribution and morphology protein 34 (MDM34, P53083); Phosphatidate cytidylyltransferase (CDS1, P38221); Mitochondrial distribution and morphology protein 35 (MDM35, O60200); Maintenance of mitochondrial morphology protein 1 (MMM1, P41800); Mitochondrial distribution and morphology protein 10 (MDM10, P18409); Mitochondrial distribution and morphology protein 12 (MDM12, Q92328); Cardiolipin synthase (CMP-forming) (CRD1, Q07560); lipase Cldp1 (CENPK1137D_3078, N1P9W4); transacylase Taz1p (CENPK1137D_1833, N1NWI7)

## Metabolites
(2E)-Hexadecenoyl-CoA; 1-MLCL(0:0/16:0/16:0/16:0); 1-palmitoylglycerol 3-phosphate; 2-MLCL(16:0/16:0/16:0/0:0); CDP-DG(14:0/15:1(11Z)); CDP-DG(18:1(11Z)/25:1(9Z)); CL(14:0/15:1(11Z)/18:1(11Z)/25:1(9Z)); Coenzyme A; Cytidine monophosphate; Cytidine triphosphate; Glycerol 3-phosphate; Glycerone phosphate; Hydrogen Ion; NADP; NADPH; PA(14:0/15:1(11Z)); PG(16:0/16:0); PGP(16:0/16:0); Palmityl-CoA; Phosphate; Pyrophosphate; Water

## References
PMID 8196651, PMID 7961476, PMID 15210723, PMID 7476212, PMID 8789261, PMID 9169874, PMID 11544256, PMID 8196765, PMID 24374639, PMID 7608137, PMID 1332308, PMID 8972579, PMID 8203164